Lysine degradation in Bacillus subtilis
Subsystem of 1423.0 (lanl/friendlyNets), a genome-scale metabolic model of Bacillus subtilis. It holds 3 reactions and 3 genes.
The model file names no subsystems; reactions are grouped by the subsystem or pathway that their identifiers have in BiGG, VMH, KEGG or MetaCyc, so a group may be only a fragment of its pathway.

1. L-Lysine 2,3-aminomutase (rxn00321_c0), EC 5.4.3.2
   L-Lysine ⇌ L-beta-Lysine  (cytosol)
   Genes: WP_015714115.1

2. Butanoyl-CoA:acetoacetate CoA-transferase (rxn00994_c0), EC 2.8.3.9
   Acetoacetate + Butyryl-CoA ⇌ Butyrate + Acetoacetyl-CoA  (cytosol)
   Genes: WP_003230839.1 or WP_015383895.1

3. 6-Amino-2-oxohexanoate cyclation (rxn02916_c0)
   2-Oxo-6-aminocaproate → delta1-Piperideine-2-carboxylate + H2O + H+  (cytosol)

Genes: WP_015714115.1, WP_003230839.1, WP_015383895.1